One subsystem of AGORA 1.03 Streptococcus thoraltensis DSM 12221, a genome-scale metabolic model of Streptococcus thoraltensis DSM 12221: 9 reactions and 5 genes.

1. acetyl-CoA C-acyltransferase (butanoyl-CoA) (r), EC 2.3.1.16, 2.3.1.9
   Acetyl-CoA + Butanoyl-CoA <=> 3-Oxohexanoyl-CoA + CoA  (cytosol)
   Genes: g.29709.CDS.132 or g.29709.CDS.132

2. acetyl-CoA C-acyltransferase (hexanoyl-CoA) (r), EC 2.3.1.9
   Acetyl-CoA + Hexanoyl-CoA (n-C6:0CoA) <=> 3-Oxooctanoyl-CoA + CoA  (cytosol)
   Genes: g.29709.CDS.132

3. acetyl-CoA C-acyltransferase (octanoyl-CoA) (r), EC 2.3.1.16, 2.3.1.9
   Acetyl-CoA + Octanoyl-CoA (n-C8:0CoA) <=> 3-Oxodecanoyl-CoA + CoA  (cytosol)
   Genes: g.29709.CDS.132

4. acetyl-CoA C-acyltransferase (decanoyl-CoA) (r), EC 2.3.1.9
   Acetyl-CoA + Decanoyl-CoA (n-C10:0CoA) <=> 3-Oxododecanoyl-CoA + CoA  (cytosol)
   Genes: g.29709.CDS.132

5. acetyl-CoA C-acyltransferase (dodecanoyl-CoA) (r), EC 2.3.1.16, 2.3.1.9
   Acetyl-CoA + Dodecanoyl-CoA (n-C12:0CoA) <=> 3-Oxotetradecanoyl-CoA + CoA  (cytosol)
   Genes: g.29709.CDS.132

6. acetyl-CoA C-acyltransferase (tetradecanoyl-CoA) (r), EC 2.3.1.155, 2.3.1.16, 2.3.1.9
   Acetyl-CoA + Tetradecanoyl-CoA (n-C14:0CoA) <=> 3-oxopalmitoyl-CoA(4-) + CoA  (cytosol)
   Genes: g.29709.CDS.132

7. Acetyl Coenzyme A Carboxylase, EC 6.4.1.2
   Acetyl-CoA + ATP + Bicarbonate => ADP + H+ + Malonyl-CoA + phosphate  (cytosol)
   Genes: g.29709.CDS.587

8. Malonyl Coenzyme A-Acp Transacylase, EC 2.3.1.-, 2.3.1.0, 2.3.1.39
   acyl carrier protein + Malonyl-CoA <=> CoA + Malonyl-[acyl-carrier protein]  (cytosol)
   Genes: g.29709.CDS.1465

9. Acetyl Coenzyme A Acp Transacylase, EC 2.3.1.-, 2.3.1.179, 2.3.1.180
   acyl carrier protein + Acetyl-CoA <=> Acetyl-ACP + CoA  (cytosol)
   Genes: g.29709.CDS.1426 and g.29709.CDS.1234

Subsystem: Fatty acid oxidation